Pathway: Metabolic pathways - Dokdonia sp. 4H-3-7-5 (part 3 of 7)
KEGG pathway kdi01100
Organism: Dokdonia sp. 4H-3-7-5 (Prokaryotes > Bacteria > Bacteroidota > Dokdonia)
Genes are placed on KEGG's reference pathway by orthology. The organism may not use every step.

Lipoic acid biosynthesis, plants and bacteria, octanoyl-ACP => dihydrolipoyl-E2/H (module M00881, complete in this genome)
4. [Glycine cleavage system H]-N6-octanoyl-L-lysine <=> Dihydrolipoylprotein. [Glycine cleavage system H]-N6-octanoyl-L-lysine + [Fe-S] cluster scaffold protein carrying a [4Fe-4S]2+ cluster + 2 S-Adenosyl-L-methionine + 2 Reduced [2Fe-2S] ferredoxin + 8 H+ <=> Dihydrolipoylprotein + [Fe-S] cluster scaffold protein + 2 Hydrogen sulfide + 4 Fe2+ + 2 L-Methionine + 2 5'-Deoxyadenosine + 2 Oxidized [2Fe-2S] ferredoxin (R12424, EC 2.8.1.8). Catalysed by lipoyl synthase: Krodi_1776.

UDP-L-FucNAc biosynthesis, UDP-GlcNAc => UDP-L-FucNAc (module M00923, complete in this genome)
1. UDP-N-acetyl-alpha-D-glucosamine <=> UDP-2-acetamido-2,6-dideoxy-beta-L-arabino-hexos-4-ulose. UDP-N-acetyl-alpha-D-glucosamine <=> UDP-2-acetamido-2,6-dideoxy-beta-L-arabino-hexos-4-ulose + H2O (R09697, EC 4.2.1.115). Catalysed by UDP-N-acetylglucosamine 4,6-dehydratase: Krodi_2769.
2. UDP-2-acetamido-2,6-dideoxy-beta-L-arabino-hexos-4-ulose <=> UDP-2-acetamido-2,6-dideoxy-beta-L-lyxo-4-hexulose (R12553, EC 1.1.1.367). Catalysed by UDP-2-acetamido-2,6-beta-L-arabino-hexul-4-ose reductase: Krodi_2767.
3. UDP-2-acetamido-2,6-dideoxy-beta-L-lyxo-4-hexulose <=> UDP-2-acetamido-2,6-dideoxy-beta-L-talose. UDP-2-acetamido-2,6-dideoxy-beta-L-lyxo-4-hexulose + NADPH + H+ <=> UDP-2-acetamido-2,6-dideoxy-beta-L-talose + NADP+ (R12552, EC 1.1.1.367). Catalysed by UDP-2-acetamido-2,6-beta-L-arabino-hexul-4-ose reductase: Krodi_2767.
4. UDP-2-acetamido-2,6-dideoxy-beta-L-talose <=> UDP-N-acetyl-beta-L-fucosamine (R10676, EC 5.1.3.28). Catalysed by UDP-N-acetyl-L-fucosamine synthase: Krodi_2766.

Proline metabolism (module M00972, complete in this genome)
1. L-Ornithine <=> L-Glutamate 5-semialdehyde. L-Ornithine + 2-Oxoglutarate <=> L-Glutamate 5-semialdehyde + L-Glutamate (R00667, EC 2.6.1.13). Catalysed by ornithine--oxo-acid transaminase: Krodi_2121.
2. L-Glutamate 5-semialdehyde <=> (S)-1-Pyrroline-5-carboxylate. L-Glutamate 5-semialdehyde <=> (S)-1-Pyrroline-5-carboxylate + H2O (R03314). Non-enzymatic.
3. (S)-1-Pyrroline-5-carboxylate <=> L-Proline. L-Proline + NAD+ <=> (S)-1-Pyrroline-5-carboxylate + NADH + H+ (R01248, EC 1.5.1.2). Catalysed by pyrroline-5-carboxylate reductase: Krodi_2171. Alternatively: L-Proline + NADP+ <=> (S)-1-Pyrroline-5-carboxylate + NADPH + H+ (R01251, EC 1.5.1.2). Catalysed by pyrroline-5-carboxylate reductase: Krodi_2171.
4. L-Proline <=> (S)-1-Pyrroline-5-carboxylate. L-Proline + Quinone <=> (S)-1-Pyrroline-5-carboxylate + Hydroquinone (R01253, EC 1.5.5.2). Catalysed by proline dehydrogenase: Krodi_2238.

UDP-GalNAcA biosynthesis, UDP-GlcNAc => UDP-GalNAcA (module M01036, complete in this genome)
1. UDP-N-acetyl-alpha-D-glucosamine <=> UDP-N-acetyl-2-amino-2-deoxy-D-glucuronate. UDP-N-acetyl-alpha-D-glucosamine + 2 NAD+ + H2O <=> UDP-N-acetyl-2-amino-2-deoxy-D-glucuronate + 2 NADH + 2 H+ (R00421, EC 1.1.1.136). Catalysed by UDP-N-acetyl-D-glucosamine/UDP-N-acetyl-D-galactosamine dehydrogenase: Krodi_2790.
2. UDP-N-acetyl-2-amino-2-deoxy-D-glucuronate <=> UDP-N-acetyl-D-galactosaminuronic acid (R08706, EC 5.1.3.45). Catalysed by UDP-N-acetylglucosamine/UDP-N-acetyl-alpha-D-glucosaminouronate 4-epimerase: Krodi_2791.
3. From the substrate of step 1: UDP-N-acetyl-alpha-D-glucosamine <=> UDP-N-acetyl-D-galactosamine (R00418, EC 5.1.3.7). Catalysed by UDP-N-acetylglucosamine/UDP-N-acetyl-alpha-D-glucosaminouronate 4-epimerase: Krodi_2791.
4. UDP-N-acetyl-D-galactosamine <=> UDP-N-acetyl-D-galactosaminuronic acid. UDP-N-acetyl-D-galactosamine + 2 NAD+ + H2O <=> UDP-N-acetyl-D-galactosaminuronic acid + 2 NADH + 2 H+ (R06894, EC 1.1.1.-). Catalysed by UDP-N-acetyl-D-glucosamine/UDP-N-acetyl-D-galactosamine dehydrogenase: Krodi_2790.

Zeaxanthin biosynthesis, lycopene => beta-carotene => zeaxanthin (module M01045, complete in this genome)
1. Lycopene <=> gamma-Carotene (R05341, EC 5.5.1.19). Catalysed by lycopene beta-cyclase: Krodi_1029.
2. gamma-Carotene <=> beta-Carotene (R03824, EC 5.5.1.19). Catalysed by lycopene beta-cyclase: Krodi_1029.
3. beta-Carotene => beta-Cryptoxanthin. beta-Carotene + 2 Reduced ferredoxin + H+ + Oxygen <=> beta-Cryptoxanthin + 2 Oxidized ferredoxin + H2O (R07558, EC 1.14.15.24). Catalysed by beta-carotene 3-hydroxylase: Krodi_1945.
4. beta-Cryptoxanthin => Zeaxanthin. beta-Cryptoxanthin + 2 Reduced ferredoxin + H+ + Oxygen <=> Zeaxanthin + 2 Oxidized ferredoxin + H2O (R07559, EC 1.14.15.24). Catalysed by beta-carotene 3-hydroxylase: Krodi_1945.

C10-C20 isoprenoid biosynthesis, bacteria (module M00364, complete in this genome)
1. Dimethylallyl diphosphate + Isopentenyl diphosphate <=> Geranyl diphosphate. Dimethylallyl diphosphate + Isopentenyl diphosphate <=> Diphosphate + Geranyl diphosphate (R01658, EC 2.5.1.1). Catalysed by geranylgeranyl diphosphate synthase, type II: Krodi_0809.
2. Geranyl diphosphate + Isopentenyl diphosphate <=> trans,trans-Farnesyl diphosphate. Geranyl diphosphate + Isopentenyl diphosphate <=> Diphosphate + trans,trans-Farnesyl diphosphate (R02003, EC 2.5.1.10). Catalysed by geranylgeranyl diphosphate synthase, type II: Krodi_0809.
3. trans,trans-Farnesyl diphosphate + Isopentenyl diphosphate <=> Geranylgeranyl diphosphate. trans,trans-Farnesyl diphosphate + Isopentenyl diphosphate <=> Diphosphate + Geranylgeranyl diphosphate (R02061, EC 2.5.1.29). Catalysed by geranylgeranyl diphosphate synthase, type II: Krodi_0809.

Phosphatidylethanolamine (PE) biosynthesis, PA => PS => PE (module M00093, complete in this genome)
1. Phosphatidate <=> CDP-diacylglycerol. CTP + Phosphatidate <=> Diphosphate + CDP-diacylglycerol (R01799, EC 2.7.7.41). Catalysed by phosphatidate cytidylyltransferase: Krodi_1781.
2. CDP-diacylglycerol <=> Phosphatidylserine. CDP-diacylglycerol + L-Serine <=> CMP + Phosphatidylserine (R01800, EC 2.7.8.8). Catalysed by CDP-diacylglycerol---serine O-phosphatidyltransferase: Krodi_2107.
3. Phosphatidylserine <=> Phosphatidylethanolamine. Phosphatidylserine <=> Phosphatidylethanolamine + CO2 (R02055, EC 4.1.1.65). Catalysed by phosphatidylserine decarboxylase: Krodi_1782.

GDP-Man biosynthesis, Fru-6P => GDP-Man (module M01000, complete in this genome)
1. D-Fructose 6-phosphate <=> D-Mannose 6-phosphate. D-Mannose 6-phosphate <=> D-Fructose 6-phosphate (R00772, EC 5.3.1.8). Catalysed by mannose-6-phosphate isomerase: Krodi_1540, Krodi_2397.
2. D-Mannose 6-phosphate <=> D-Mannose 1-phosphate (R01818, EC 5.4.2.8). Catalysed by phosphomannomutase: Krodi_2816.
3. D-Mannose 1-phosphate <=> GDP-mannose. GTP + D-Mannose 1-phosphate <=> Diphosphate + GDP-mannose (R00885, EC 2.7.7.13). Catalysed by mannose-1-phosphate guanylyltransferase: Krodi_0571.

GABA biosynthesis, eukaryotes, putrescine => GABA (module M00135, complete in this genome)
1. Putrescine <=> N-Acetylputrescine. Reaction R01156. No gene is listed for this step.
2. N-Acetylputrescine <=> N4-Acetylaminobutanal. N-Acetylputrescine + H2O + Oxygen <=> N4-Acetylaminobutanal + Ammonia + Hydrogen peroxide (R04025, EC 1.4.3.4). Catalysed by monoamine oxidase: Krodi_2517.
3. N4-Acetylaminobutanal <=> 4-Acetamidobutanoate. N4-Acetylaminobutanal + NAD+ + H2O <=> 4-Acetamidobutanoate + NADH + H+ (R05050, EC 1.2.1.3). Catalysed by aldehyde dehydrogenase (NAD+): Krodi_0337.
4. 4-Acetamidobutanoate <=> 4-Aminobutanoate. Reaction R01987. No gene is listed for this step.

Cysteine biosynthesis, homocysteine + serine => cysteine (module M00338, complete in this genome)
1. L-Serine + L-Homocysteine <=> L-Cystathionine. L-Serine + L-Homocysteine <=> L-Cystathionine + H2O (R01290, EC 4.2.1.22). Catalysed by cystathionine beta-synthase: Krodi_0116, Krodi_2944.
2. L-Cystathionine <=> L-Cysteine. L-Cystathionine + H2O <=> L-Cysteine + Ammonia + 2-Oxobutanoate (R01001, EC 4.4.1.1). Catalysed by cystathionine gamma-lyase: Krodi_1303.

GDP-L-Fuc biosynthesis, GDP-Man => GDP-L-Fuc (module M01016, complete in this genome)
1. GDP-mannose <=> GDP-4-dehydro-6-deoxy-D-mannose. GDP-mannose <=> GDP-4-dehydro-6-deoxy-D-mannose + H2O (R00888, EC 4.2.1.47). Catalysed by GDPmannose 4,6-dehydratase: Krodi_1188.
2. GDP-4-dehydro-6-deoxy-D-mannose <=> GDP-L-fucose. GDP-L-fucose + NADP+ <=> GDP-4-dehydro-6-deoxy-D-mannose + NADPH + H+ (R05692, EC 1.1.1.271). Catalysed by GDP-L-fucose synthase: Krodi_1189.

UDP-GlcA/GalA biosynthesis, UDP-Glc => UDP-GlcA => UDP-GalA (module M00999, complete in this genome)
1. UDP-glucose <=> UDP-glucuronate. UDP-glucose + H2O + 2 NAD+ <=> UDP-glucuronate + 2 NADH + 2 H+ (R00286, EC 1.1.1.22). Catalysed by UDPglucose 6-dehydrogenase: Krodi_2783.
2. UDP-glucuronate <=> UDP-D-galacturonate (R01385, EC 5.1.3.6). Catalysed by UDP-glucuronate 4-epimerase: Krodi_2784.

Tetrahydrofolate biosynthesis, GTP => THF (module M00126, partly present)
1. GTP <=> Formamidopyrimidine nucleoside triphosphate. GTP + H2O <=> Formamidopyrimidine nucleoside triphosphate (R00428, EC 3.5.4.16). Catalysed by GTP cyclohydrolase IA: Krodi_0390, Krodi_2673.
2. Formamidopyrimidine nucleoside triphosphate <=> 2,5-Diaminopyrimidine nucleoside triphosphate. Formamidopyrimidine nucleoside triphosphate + H2O <=> 2,5-Diaminopyrimidine nucleoside triphosphate + Formate (R05046, EC 3.5.4.16). Catalysed by GTP cyclohydrolase IA: Krodi_0390, Krodi_2673.
3. 2,5-Diaminopyrimidine nucleoside triphosphate <=> 2,5-Diamino-6-(5'-triphosphoryl-3',4'-trihydroxy-2'-oxopentyl)-amino-4-oxopyrimidine (R05048, EC 3.5.4.16). Catalysed by GTP cyclohydrolase IA: Krodi_0390, Krodi_2673.
4. 2,5-Diamino-6-(5'-triphosphoryl-3',4'-trihydroxy-2'-oxopentyl)-amino-4-oxopyrimidine <=> 7,8-Dihydroneopterin 3'-triphosphate. 7,8-Dihydroneopterin 3'-triphosphate + H2O <=> 2,5-Diamino-6-(5'-triphosphoryl-3',4'-trihydroxy-2'-oxopentyl)-amino-4-oxopyrimidine (R04639, EC 3.5.4.16). Catalysed by GTP cyclohydrolase IA: Krodi_0390, Krodi_2673.
5. 7,8-Dihydroneopterin 3'-triphosphate <=> Dihydroneopterin phosphate. Reaction R04638. No gene is listed for this step.
6. Dihydroneopterin phosphate <=> 7,8-Dihydroneopterin. Reaction R04621. No gene is listed for this step.
* Alternative to steps 5-6: 7,8-Dihydroneopterin 3'-triphosphate <=> 7,8-Dihydroneopterin. 7,8-Dihydroneopterin 3'-triphosphate + 3 H2O <=> 7,8-Dihydroneopterin + 3 Orthophosphate (R04620, EC 3.1.3.1). Catalysed by alkaline phosphatase: Krodi_0567; alkaline phosphatase D: Krodi_1800.
7. 7,8-Dihydroneopterin <=> 6-(Hydroxymethyl)-7,8-dihydropterin. 7,8-Dihydroneopterin <=> Glycolaldehyde + 6-(Hydroxymethyl)-7,8-dihydropterin (R03504, EC 4.1.2.25). Catalysed by 7,8-dihydroneopterin aldolase/epimerase/oxygenase: Krodi_1163.
8. 6-(Hydroxymethyl)-7,8-dihydropterin <=> 6-Hydroxymethyl-7,8-dihydropterin diphosphate. Reaction R03503. No gene is listed for this step.
9. From the product of step 7: 6-(Hydroxymethyl)-7,8-dihydropterin <=> Dihydropteroate. 6-(Hydroxymethyl)-7,8-dihydropterin + 4-Aminobenzoate <=> Dihydropteroate + H2O (R03066, EC 2.5.1.15). Catalysed by dihydropteroate synthase: Krodi_2089.
10. From the product of step 8: 6-Hydroxymethyl-7,8-dihydropterin diphosphate <=> Dihydropteroate. 6-Hydroxymethyl-7,8-dihydropterin diphosphate + 4-Aminobenzoate <=> Diphosphate + Dihydropteroate (R03067, EC 2.5.1.15). Catalysed by dihydropteroate synthase: Krodi_2089.
11. Dihydropteroate <=> Dihydrofolate. ATP + Dihydropteroate + L-Glutamate <=> ADP + Orthophosphate + Dihydrofolate (R02237, EC 6.3.2.12, 6.3.2.17). Catalysed by dihydrofolate synthase / folylpolyglutamate synthase: Krodi_0593.
12. Dihydrofolate <=> Tetrahydrofolate. Tetrahydrofolate + NAD+ <=> Dihydrofolate + NADH + H+ (R00936, EC 1.5.1.3). Catalysed by dihydrofolate reductase: Krodi_0787. Alternatively: Tetrahydrofolate + NADP+ <=> Dihydrofolate + NADPH + H+ (R00939, EC 1.5.1.3). Catalysed by dihydrofolate reductase: Krodi_0787.

Reductive citrate cycle (Arnon-Buchanan cycle) (module M00173, partly present)
1. Acetyl-CoA <=> Pyruvate. Reaction R01196 or R10866. No gene is listed for this step.
2. Pyruvate <=> Phosphoenolpyruvate. ATP + Pyruvate + H2O <=> AMP + Phosphoenolpyruvate + Orthophosphate (R00199, EC 2.7.9.2). Catalysed by pyruvate, water dikinase: Krodi_2822.
3. Phosphoenolpyruvate <=> Oxaloacetate. Orthophosphate + Oxaloacetate <=> H2O + Phosphoenolpyruvate + CO2 (R00345, EC 4.1.1.31). Catalysed by phosphoenolpyruvate carboxylase: Krodi_2800.
* Alternative to steps 2-3: Pyruvate <=> Oxaloacetate. ATP + Pyruvate + HCO3- <=> ADP + Orthophosphate + Oxaloacetate (R00344, EC 6.4.1.1). Catalysed by pyruvate carboxylase: Krodi_2829.
4. Oxaloacetate <=> (S)-Malate. Reaction R00342 (Krodi_1926), as in step 10 of module M00009.
5. (S)-Malate <=> Fumarate. Reaction R01082 (Krodi_2303), as in step 9 of module M00009.
6. Fumarate <=> Succinate. Reaction R02164 (Krodi_1514, Krodi_1515, Krodi_1513), as in step 8 of module M00009.
7. Succinate <=> Succinyl-CoA. Reaction R00405 (Krodi_2549, Krodi_2080), as in step 7 of module M00009.
8. Succinyl-CoA <=> 2-Oxoglutarate. Reaction R01197. No gene is listed for this step.
9. 2-Oxoglutarate <=> Isocitrate. Reaction R00267 (Krodi_2132), as in step 3 of module M00009.
10. Isocitrate <=> cis-Aconitate. Reaction R01900 (Krodi_2431), as in step 2 of module M00009.
11. cis-Aconitate <=> Citrate. Reaction R01325 (Krodi_2431), as in step 2 of module M00009.
12. Citrate <=> (3S)-Citryl-CoA. Reaction R01322. No gene is listed for this step.
13. (3S)-Citryl-CoA <=> Oxaloacetate + Acetyl-CoA. Reaction R00354. No gene is listed for this step.

KDO2-lipid A biosynthesis, Raetz pathway, LpxL-LpxM type (module M00060, partly present)
1. UDP-N-acetyl-alpha-D-glucosamine <=> UDP-3-O-(3-hydroxytetradecanoyl)-N-acetylglucosamine. (3R)-3-Hydroxytetradecanoyl-[acyl-carrier protein] + UDP-N-acetyl-alpha-D-glucosamine <=> Acyl-carrier protein + UDP-3-O-(3-hydroxytetradecanoyl)-N-acetylglucosamine (R04567, EC 2.3.1.129). Catalysed by UDP-N-acetylglucosamine acyltransferase: Krodi_2545.
2. UDP-3-O-(3-hydroxytetradecanoyl)-N-acetylglucosamine <=> UDP-3-O-(3-hydroxytetradecanoyl)-D-glucosamine. UDP-3-O-(3-hydroxytetradecanoyl)-N-acetylglucosamine + H2O <=> UDP-3-O-(3-hydroxytetradecanoyl)-D-glucosamine + Acetate (R04587, EC 3.5.1.108). Catalysed by UDP-3-O-[3-hydroxymyristoyl] N-acetylglucosamine deacetylase / 3-hydroxyacyl-[acyl-carrier-protein] dehydratase: Krodi_2544.
3. UDP-3-O-(3-hydroxytetradecanoyl)-D-glucosamine <=> UDP-2,3-bis(3-hydroxytetradecanoyl)glucosamine. UDP-3-O-(3-hydroxytetradecanoyl)-D-glucosamine + (3R)-3-Hydroxytetradecanoyl-[acyl-carrier protein] <=> UDP-2,3-bis(3-hydroxytetradecanoyl)glucosamine + Acyl-carrier protein (R04550, EC 2.3.1.191). Catalysed by UDP-3-O-[3-hydroxymyristoyl] glucosamine N-acyltransferase: Krodi_2543, Krodi_2547.
4. UDP-2,3-bis(3-hydroxytetradecanoyl)glucosamine <=> Lipid X. UDP-2,3-bis(3-hydroxytetradecanoyl)glucosamine + H2O <=> UMP + Lipid X (R04549, EC 3.6.1.54). Catalysed by UDP-2,3-diacylglucosamine hydrolase: Krodi_1078.
5. UDP-2,3-bis(3-hydroxytetradecanoyl)glucosamine + Lipid X <=> Lipid A disaccharide. UDP-2,3-bis(3-hydroxytetradecanoyl)glucosamine + Lipid X <=> UDP + Lipid A disaccharide (R04606, EC 2.4.1.182). Catalysed by lipid-A-disaccharide synthase: Krodi_0606.
6. Lipid A disaccharide <=> 2,3,2'3'-Tetrakis(3-hydroxytetradecanoyl)-D-glucosaminyl-1,6-beta-D-glucosamine 1,4'-bisphosphate. ATP + Lipid A disaccharide <=> ADP + 2,3,2'3'-Tetrakis(3-hydroxytetradecanoyl)-D-glucosaminyl-1,6-beta-D-glucosamine 1,4'-bisphosphate (R04657, EC 2.7.1.130). Catalysed by tetraacyldisaccharide 4'-kinase: Krodi_1773.
7. 2,3,2'3'-Tetrakis(3-hydroxytetradecanoyl)-D-glucosaminyl-1,6-beta-D-glucosamine 1,4'-bisphosphate <=> 3-Deoxy-D-manno-octulosonyl-lipid IV(A). 2,3,2'3'-Tetrakis(3-hydroxytetradecanoyl)-D-glucosaminyl-1,6-beta-D-glucosamine 1,4'-bisphosphate + CMP-3-deoxy-D-manno-octulosonate <=> 3-Deoxy-D-manno-octulosonyl-lipid IV(A) + CMP (R04658, EC 2.4.99.12). Catalysed by 3-deoxy-D-manno-octulosonic-acid transferase: Krodi_0795.
8. 3-Deoxy-D-manno-octulosonyl-lipid IV(A) <=> KDO2-lipid IVA. 3-Deoxy-D-manno-octulosonyl-lipid IV(A) + CMP-3-deoxy-D-manno-octulosonate <=> KDO2-lipid IVA + CMP (R05074, EC 2.4.99.13). Catalysed by 3-deoxy-D-manno-octulosonic-acid transferase: Krodi_0795.
9. KDO2-lipid IVA <=> Lauroyl-KDO2-lipid IV(A). Dodecanoyl-[acyl-carrier protein] + KDO2-lipid IVA <=> Lauroyl-KDO2-lipid IV(A) + Acyl-carrier protein (R05146, EC 2.3.1.241). Catalysed by Kdo2-lipid IVA lauroyltransferase/acyltransferase: Krodi_2814.
10. Lauroyl-KDO2-lipid IV(A) <=> KDO2-lipid A. Reaction R05075. No gene is listed for this step.

Lysine biosynthesis, succinyl-DAP pathway, aspartate => lysine (module M00016, partly present)
1. L-Aspartate <=> 4-Phospho-L-aspartate. Reaction R00480 (Krodi_0972, Krodi_1509, Krodi_2445), as in step 1 of module M00527.
2. 4-Phospho-L-aspartate <=> L-Aspartate 4-semialdehyde. Reaction R02291 (Krodi_1315), as in step 2 of module M00527.
3. L-Aspartate 4-semialdehyde <=> (2S,4S)-4-Hydroxy-2,3,4,5-tetrahydrodipicolinate. Reaction R10147 (Krodi_0426), as in step 3 of module M00527.
4. (2S,4S)-4-Hydroxy-2,3,4,5-tetrahydrodipicolinate <=> 2,3,4,5-Tetrahydrodipicolinate. Reaction R04198 (Krodi_0461), as in step 4 of module M00527. Alternatively: Reaction R04199 (Krodi_0461), as in step 4 of module M00527.
5. 2,3,4,5-Tetrahydrodipicolinate <=> N-Succinyl-2-L-amino-6-oxoheptanedioate. Succinyl-CoA + 2,3,4,5-Tetrahydrodipicolinate + H2O <=> CoA + N-Succinyl-2-L-amino-6-oxoheptanedioate (R04365, EC 2.3.1.117). Catalysed by 2,3,4,5-tetrahydropyridine-2,6-dicarboxylate N-succinyltransferase: Krodi_0243.
6. N-Succinyl-2-L-amino-6-oxoheptanedioate <=> N-Succinyl-LL-2,6-diaminoheptanedioate. N-Succinyl-LL-2,6-diaminoheptanedioate + 2-Oxoglutarate <=> N-Succinyl-2-L-amino-6-oxoheptanedioate + L-Glutamate (R04475, EC 2.6.1.17). Catalysed by acetylornithine/N-succinyldiaminopimelate aminotransferase: Krodi_2172, Krodi_2198.
7. N-Succinyl-LL-2,6-diaminoheptanedioate <=> LL-2,6-Diaminoheptanedioate. Reaction R02734. No gene is listed for this step.
8. LL-2,6-Diaminoheptanedioate <=> meso-2,6-Diaminoheptanedioate. Reaction R02735 (Krodi_0184), as in step 6 of module M00527.
9. meso-2,6-Diaminoheptanedioate <=> L-Lysine. Reaction R00451 (Krodi_0020), as in step 7 of module M00527.

Riboflavin biosynthesis, plants and bacteria, GTP => riboflavin/FMN/FAD (module M00125, partly present)
1. GTP <=> 2,5-Diamino-6-(5-phospho-D-ribosylamino)pyrimidin-4(3H)-one. GTP + 4 H2O <=> Formate + 2,5-Diamino-6-(5-phospho-D-ribosylamino)pyrimidin-4(3H)-one + 2 Orthophosphate (R00425, EC 3.5.4.25). Catalysed by GTP cyclohydrolase II: Krodi_0908; 3,4-dihydroxy 2-butanone 4-phosphate synthase / GTP cyclohydrolase II: Krodi_0213.
2. 2,5-Diamino-6-(5-phospho-D-ribosylamino)pyrimidin-4(3H)-one <=> 5-Amino-6-(5'-phosphoribosylamino)uracil. 2,5-Diamino-6-(5-phospho-D-ribosylamino)pyrimidin-4(3H)-one + H2O <=> 5-Amino-6-(5'-phosphoribosylamino)uracil + Ammonia (R03459, EC 3.5.4.26). Catalysed by diaminohydroxyphosphoribosylaminopyrimidine deaminase / 5-amino-6-(5-phosphoribosylamino)uracil reductase: Krodi_0436.
3. 5-Amino-6-(5'-phosphoribosylamino)uracil <=> 5-Amino-6-(5'-phospho-D-ribitylamino)uracil. 5-Amino-6-(5'-phospho-D-ribitylamino)uracil + NADP+ <=> 5-Amino-6-(5'-phosphoribosylamino)uracil + NADPH + H+ (R03458, EC 1.1.1.193). Catalysed by diaminohydroxyphosphoribosylaminopyrimidine deaminase / 5-amino-6-(5-phosphoribosylamino)uracil reductase: Krodi_0436.
4. 5-Amino-6-(5'-phospho-D-ribitylamino)uracil <=> 5-Amino-6-(1-D-ribitylamino)uracil. Reaction R07280. No gene is listed for this step.
5. New starting compound: D-Ribulose 5-phosphate <=> L-3,4-Dihydroxybutan-2-one 4-phosphate. D-Ribulose 5-phosphate <=> L-3,4-Dihydroxybutan-2-one 4-phosphate + Formate (R07281, EC 4.1.99.12). Catalysed by 3,4-dihydroxy 2-butanone 4-phosphate synthase / GTP cyclohydrolase II: Krodi_0213.
6. 5-Amino-6-(1-D-ribitylamino)uracil + L-3,4-Dihydroxybutan-2-one 4-phosphate <=> 6,7-Dimethyl-8-(D-ribityl)lumazine. 5-Amino-6-(1-D-ribitylamino)uracil + L-3,4-Dihydroxybutan-2-one 4-phosphate <=> 6,7-Dimethyl-8-(D-ribityl)lumazine + 2 H2O + Orthophosphate (R04457, EC 2.5.1.78). Catalysed by 6,7-dimethyl-8-ribityllumazine synthase: Krodi_0469.
7. 6,7-Dimethyl-8-(D-ribityl)lumazine <=> Riboflavin. 2 6,7-Dimethyl-8-(D-ribityl)lumazine <=> Riboflavin + 5-Amino-6-(1-D-ribitylamino)uracil (R00066, EC 2.5.1.9). Catalysed by riboflavin synthase: Krodi_0667.
8. Riboflavin <=> FMN. ATP + Riboflavin <=> ADP + FMN (R00549, EC 2.7.1.26). Catalysed by riboflavin kinase / FMN adenylyltransferase: Krodi_0995.
9. FMN <=> FAD. ATP + FMN <=> Diphosphate + FAD (R00161, EC 2.7.7.2). Catalysed by riboflavin kinase / FMN adenylyltransferase: Krodi_0995.

Pimeloyl-ACP biosynthesis, BioC-BioH pathway, malonyl-ACP => pimeloyl-ACP (module M00572, partly present)
1. Malonyl-[acyl-carrier protein] <=> Malonyl-[acp] methyl ester. Reaction R09543. No gene is listed for this step.
2. Malonyl-[acp] methyl ester <=> 3-Ketoglutaryl-[acp] methyl ester. Malonyl-[acp] methyl ester + Malonyl-[acyl-carrier protein] <=> 3-Ketoglutaryl-[acp] methyl ester + CO2 + Acyl-carrier protein (R10115, EC 2.3.1.179). Catalysed by 3-oxoacyl-[acyl-carrier-protein] synthase II: Krodi_0916, Krodi_1102, Krodi_2528.
3. 3-Ketoglutaryl-[acp] methyl ester <=> 3-Hydroxyglutaryl-[acp] methyl ester. 3-Ketoglutaryl-[acp] methyl ester + NADPH + H+ <=> 3-Hydroxyglutaryl-[acp] methyl ester + NADP+ (R10116, EC 1.1.1.100). Catalysed by 3-oxoacyl-[acyl-carrier protein] reductase: Krodi_1915, Krodi_2550, Krodi_2747, Krodi_2980, Krodi_2983.
4. 3-Hydroxyglutaryl-[acp] methyl ester <=> Enoylglutaryl-[acp] methyl ester. 3-Hydroxyglutaryl-[acp] methyl ester <=> Enoylglutaryl-[acp] methyl ester + H2O (R10117, EC 4.2.1.59). Catalysed by 3-hydroxyacyl-[acyl-carrier-protein] dehydratase: Krodi_2527.
5. Enoylglutaryl-[acp] methyl ester <=> Glutaryl-[acp] methyl ester. Enoylglutaryl-[acp] methyl ester + NADPH + H+ <=> Glutaryl-[acp] methyl ester + NADP+ (R10118, EC 1.3.1.10). Catalysed by enoyl-[acyl-carrier protein] reductase I: Krodi_0420.
6. Glutaryl-[acp] methyl ester <=> 3-Ketopimeloyl-[acp] methyl ester. Glutaryl-[acp] methyl ester + Malonyl-[acyl-carrier protein] <=> 3-Ketopimeloyl-[acp] methyl ester + CO2 + Acyl-carrier protein (R10119, EC 2.3.1.179). Catalysed by 3-oxoacyl-[acyl-carrier-protein] synthase II: Krodi_0916, Krodi_1102, Krodi_2528.
7. 3-Ketopimeloyl-[acp] methyl ester <=> 3-Hydroxypimeloyl-[acp] methyl ester. 3-Ketopimeloyl-[acp] methyl ester + NADPH + H+ <=> 3-Hydroxypimeloyl-[acp] methyl ester + NADP+ (R10120, EC 1.1.1.100). Catalysed by 3-oxoacyl-[acyl-carrier protein] reductase: Krodi_1915, Krodi_2550, Krodi_2747, Krodi_2980, Krodi_2983.
8. 3-Hydroxypimeloyl-[acp] methyl ester <=> Enoylpimeloyl-[acp] methyl ester. 3-Hydroxypimeloyl-[acp] methyl ester <=> Enoylpimeloyl-[acp] methyl ester + H2O (R10121, EC 4.2.1.59). Catalysed by 3-hydroxyacyl-[acyl-carrier-protein] dehydratase: Krodi_2527.
9. Enoylpimeloyl-[acp] methyl ester <=> Pimeloyl-[acyl-carrier protein] methyl ester. Enoylpimeloyl-[acp] methyl ester + NADPH + H+ <=> Pimeloyl-[acyl-carrier protein] methyl ester + NADP+ (R10122, EC 1.3.1.10). Catalysed by enoyl-[acyl-carrier protein] reductase I: Krodi_0420.
10. Pimeloyl-[acyl-carrier protein] methyl ester <=> Pimeloyl-[acyl-carrier protein]. Reaction R09725. No gene is listed for this step.

Menaquinone biosynthesis, chorismate (+ polyprenyl-PP) => menaquinol (module M00116, partly present)
1. Chorismate <=> Isochorismate (R01717, EC 5.4.4.2). Catalysed by isochorismate synthase: Krodi_2153.
2. Isochorismate <=> 2-Succinyl-5-enolpyruvyl-6-hydroxy-3-cyclohexene-1-carboxylate. Isochorismate + 2-Oxoglutarate <=> 2-Succinyl-5-enolpyruvyl-6-hydroxy-3-cyclohexene-1-carboxylate + CO2 (R08165, EC 2.2.1.9). Catalysed by 2-succinyl-5-enolpyruvyl-6-hydroxy-3-cyclohexene-1-carboxylate synthase: Krodi_2154.
3. 2-Succinyl-5-enolpyruvyl-6-hydroxy-3-cyclohexene-1-carboxylate <=> (1R,6R)-6-Hydroxy-2-succinylcyclohexa-2,4-diene-1-carboxylate. Reaction R08166. No gene is listed for this step.
4. (1R,6R)-6-Hydroxy-2-succinylcyclohexa-2,4-diene-1-carboxylate <=> 2-Succinylbenzoate. Reaction R04031. No gene is listed for this step.
5. 2-Succinylbenzoate <=> 2-Succinylbenzoyl-CoA. ATP + 2-Succinylbenzoate + CoA <=> AMP + Diphosphate + 2-Succinylbenzoyl-CoA (R04030, EC 6.2.1.26). Catalysed by o-succinylbenzoate---CoA ligase: Krodi_0294.
6. 2-Succinylbenzoyl-CoA <=> 1,4-Dihydroxy-2-naphthoyl-CoA. 2-Succinylbenzoyl-CoA <=> 1,4-Dihydroxy-2-naphthoyl-CoA + H2O (R07263, EC 4.1.3.36). Catalysed by naphthoate synthase: Krodi_2159.
7. 1,4-Dihydroxy-2-naphthoyl-CoA <=> 1,4-Dihydroxy-2-naphthoate. 1,4-Dihydroxy-2-naphthoyl-CoA + H2O <=> 1,4-Dihydroxy-2-naphthoate + CoA (R07262, EC 3.1.2.28). Catalysed by 1,4-dihydroxy-2-naphthoyl-CoA hydrolase: Krodi_2152.
8. 1,4-Dihydroxy-2-naphthoate + all-trans-Polyprenyl diphosphate <=> Demethylmenaquinol. all-trans-Polyprenyl diphosphate + 1,4-Dihydroxy-2-naphthoate <=> Demethylmenaquinol + Diphosphate + CO2 (R10757, EC 2.5.1.74). Catalysed by 1,4-dihydroxy-2-naphthoate polyprenyltransferase: Krodi_2140.
9. Demethylmenaquinol <=> Menaquinol. Demethylmenaquinol + S-Adenosyl-L-methionine <=> Menaquinol + S-Adenosyl-L-homocysteine (R09736, EC 2.1.1.163). Catalysed by demethylmenaquinone methyltransferase / 2-methoxy-6-polyprenyl-1,4-benzoquinol methylase: Krodi_0481.

Methionine biosynthesis, aspartate => homoserine => methionine (module M00017, partly present)
1. L-Aspartate <=> 4-Phospho-L-aspartate. Reaction R00480 (Krodi_0972, Krodi_1509, Krodi_2445), as in step 1 of module M00527.
2. 4-Phospho-L-aspartate <=> L-Aspartate 4-semialdehyde. Reaction R02291 (Krodi_1315), as in step 2 of module M00527.
3. L-Aspartate 4-semialdehyde <=> L-Homoserine. Reaction R01773 (Krodi_0752, Krodi_2445), as in step 3 of module M00018. Alternatively: Reaction R01775 (Krodi_0752, Krodi_2445), as in step 3 of module M00018.
4. L-Homoserine <=> O-Succinyl-L-homoserine. Reaction R01777. No gene is listed for this step.
5. O-Succinyl-L-homoserine <=> L-Cystathionine. Reaction R03260. No gene is listed for this step.
6. From the product of step 3: L-Homoserine <=> O-Phospho-L-homoserine. Reaction R01771 (Krodi_2444), as in step 4 of module M00018.
7. O-Phospho-L-homoserine <=> L-Cystathionine. Reaction R13363. No gene is listed for this step.
8. L-Cystathionine <=> L-Homocysteine. L-Cystathionine + H2O <=> L-Homocysteine + Ammonia + Pyruvate (R01286, EC 4.4.1.13). Catalysed by cysteine-S-conjugate beta-lyase: Krodi_2921.
9. L-Homocysteine <=> L-Methionine. 5-Methyltetrahydrofolate + L-Homocysteine <=> Tetrahydrofolate + L-Methionine (R00946, EC 2.1.1.13). Catalysed by 5-methyltetrahydrofolate--homocysteine methyltransferase: Krodi_0749, Krodi_0750.

Thiamine biosynthesis, prokaryotes, AIR (+ DXP/tyrosine) => TMP/TPP (module M00127, partly present)
1. Sulfur-carrier protein <=> Adenylyl-[sulfur-carrier protein]. Reaction R07459. No gene is listed for this step.
2. Adenylyl-[sulfur-carrier protein] <=> Thiocarboxy-[sulfur-carrier protein]. Reaction R07461. No gene is listed for this step.
3. New starting compound: L-Tyrosine <=> Iminoglycine. L-Tyrosine + S-Adenosyl-L-methionine + Reduced acceptor <=> Iminoglycine + 4-Cresol + 5'-Deoxyadenosine + L-Methionine + Acceptor (R10246, EC 4.1.99.19). Catalysed by 2-iminoacetate synthase: Krodi_2649.
4. 1-Deoxy-D-xylulose 5-phosphate + Iminoglycine + Thiocarboxy-[sulfur-carrier protein] <=> 2-[(2R,5Z)-2-Carboxy-4-methylthiazol-5(2H)-ylidene]ethyl phosphate. 1-Deoxy-D-xylulose 5-phosphate + Iminoglycine + Thiocarboxy-[sulfur-carrier protein] <=> 2-[(2R,5Z)-2-Carboxy-4-methylthiazol-5(2H)-ylidene]ethyl phosphate + Sulfur-carrier protein + 2 H2O (R10247, EC 2.8.1.10). Catalysed by thiazole synthase: Krodi_2650.
5. 2-[(2R,5Z)-2-Carboxy-4-methylthiazol-5(2H)-ylidene]ethyl phosphate <=> 2-(2-Carboxy-4-methylthiazol-5-yl)ethyl phosphate. Reaction R09977. No gene is listed for this step.
6. New starting compound: Aminoimidazole ribotide <=> 4-Amino-2-methyl-5-(phosphooxymethyl)pyrimidine. Aminoimidazole ribotide + S-Adenosyl-L-methionine <=> 4-Amino-2-methyl-5-(phosphooxymethyl)pyrimidine + 5'-Deoxyadenosine + L-Methionine + Formate + CO (R03472, EC 4.1.99.17). Catalysed by phosphomethylpyrimidine synthase: Krodi_2654.
7. 4-Amino-2-methyl-5-(phosphooxymethyl)pyrimidine <=> 4-Amino-5-hydroxymethyl-2-methylpyrimidine diphosphate. ATP + 4-Amino-2-methyl-5-(phosphooxymethyl)pyrimidine <=> ADP + 4-Amino-5-hydroxymethyl-2-methylpyrimidine diphosphate (R04509, EC 2.7.4.7). Catalysed by hydroxymethylpyrimidine/phosphomethylpyrimidine kinase: Krodi_2652.
